Retinol metabolism in Ligilactobacillus saerimneri DSM 16049
Subsystem of Lactobacillus saerimneri DSM 16049 (Tjmoutinho/Lactobacillus), a genome-scale metabolic model of Ligilactobacillus saerimneri DSM 16049. It holds 4 reactions and 3 genes.
The model file names no subsystems; reactions are grouped by the subsystem or pathway that their identifiers have in BiGG, VMH, KEGG or MetaCyc, so a group may be only a fragment of its pathway.

1. Palmitoyl-CoA:retinol O-acyltransferase, EC 2.3.1.76
   Palmitoyl-CoA + Retinol <=> CoA + Retinol palmitate  (cytosol)
   Genes: 1122153_._5_._peg_._1364

2. Acyl-CoA:retinol O-acyltransferase, EC 2.3.1.76
   Retinol + Acyl-CoA <=> CoA + H+ + Retinyl ester  (cytosol)
   Genes: 1122153_._5_._peg_._1364

3. Retinol:NAD+ oxidoreductase, EC 1.1.1.1, 1.1.1.105
   NAD + Retinol <=> NADH + H+ + Retinal  (cytosol)
   Genes: 1122153_._5_._peg_._555 or 1122153_._5_._peg_._675

4. Palmitoyl-CoA:retinol O-acyltransferase, EC 2.3.1.76
   Palmitoyl-CoA + 11-cis-Retinol <=> CoA + 11-cis-Retinyl palmitate  (cytosol)
   Genes: 1122153_._5_._peg_._1364